One subsystem of Peptostreptococcus_stomatis_DSM_17678 (opencobra/cobratoolbox), a genome-scale metabolic model of Peptostreptococcus stomatis DSM 17678: 9 reactions and 2 genes.

reaction | equation | compartment | EC | gene rule | PMID
isoleucine transaminase | 2-Oxoglutarate + L-isoleucine <=> L-glutamate(1-) + 3-methyl-2-oxopentanoate | cytosol | 2.6.1.42 | unknown gene | -
2-oxoisovalerate dehydrogenase (acylating; 3-methyl-2-oxopentanoate) | CoA + NAD+ + 3-methyl-2-oxopentanoate => 2-methylbutanoyl-CoA(4-) + CO2 + NADH | cytosol | 1.2.1, 1.2.1.25 | unknown gene | -
(S)-2-methylbutanoyl-CoA:oxygen 2,3-oxidoreductase | 2 2-methylbutanoyl-CoA(4-) + O2 => 2 H2O + 2 2-methylcrotonoyl-CoA(4-) | cytosol | 1.3.99.2 | g.2602.peg.1134 or g.2602.peg.79 | -
Leucine oxidation by gut bacteria | 2 H2O + 3 L-leucine => 3 Ammonium + CO2 + 2 Isocaproate + Isovalerate, 3-Methylbutanoate | cytosol | - | - | -
L-leucine:NAD+ oxidoreductase(deaminating) | H2O + NAD+ + L-leucine <=> H+ + Ammonium + NADH + 4-methyl-2-oxopentanoate | cytosol | 1.4.1.9 | unknown gene | -
2-oxoisovalerate dehydrogenase (acylating; 4-methyl-2-oxopentaoate) | CoA + NAD+ + 4-methyl-2-oxopentanoate <=> CO2 + NADH + Isovaleryl-CoA | cytosol | 1.2.1, 1.2.1.25 | unknown gene | -
2-oxoisovalerate dehydrogenase (acylating; 3-methyl-2-oxobutanoate) | 3-methyl-2-oxobutanoate + CoA + NAD+ => CO2 + NADH + isobutyryl-CoA(4-) | cytosol | 1.2.1.25 | - | -
acyl-CoA dehydrogenase (Isobutiryl-CoA) | O2 + 2 isobutyryl-CoA(4-) => 2 H2O + 2 2-Methylprop-2-enoyl-CoA | cytosol | 1.3.99.2 | g.2602.peg.79 or g.2602.peg.1134 | -
Valine oxidation by gut bacteria | 4 H2O + 5 L-valine => H+ + 5 Ammonium + CO2 + 6 Isobutyrate, 2-Methylpropanoate | cytosol | - | - | -

Genes: g.2602.peg.1134, g.2602.peg.79

Subsystem: Valine, leucine, and isoleucine metabolism